One subsystem of AGORA2 Helicobacter pylori HP250ASi, a genome-scale metabolic model of Helicobacter pylori HP250ASi, version 2.01: 31 reactions and 21 genes.
Reactions are grouped by the subsystem they have in other AGORA2 strains.

- D-Arabinose 5-phosphate + H2O + Phosphoenolpyruvate <-> 3-Deoxy-D-manno-octulosonate 8-phosphate + phosphate in the cytoplasm. 3-deoxy-D-manno-octulosonic-acid 8-phosphate synthease, reversible (EC 2.5.1.55), encoded by HMPREF1441_RS00045.
- H2O + 3-Deoxy-D-manno-octulosonate 8-phosphate -> 3-Deoxy-D-manno-2-octulosonate + phosphate in the cytoplasm. 3-deoxy-manno-octulosonate-8-phosphatase (EC 3.1.3.45), encoded by HMPREF1441_RS00160.
- CTP + 3-Deoxy-D-manno-2-octulosonate -> CMP-3-deoxy-D-manno-octulosonate + Diphosphate in the cytoplasm. 3-deoxy-manno-octulosonate cytidylyltransferase (EC 2.7.7.38), encoded by WP_001949873.1 or HMPREF1441_RS04720 or HMPREF1441_RS05370 or WP_001949773.1.
- CMP-3-deoxy-D-manno-octulosonate + KDO-lipid IV(A) <-> CMP + H+ + KDO(2)-lipid IV(A) in the cytoplasm. 3-deoxy-D-manno-octulosonic acid transferase (EC 2.4.99.13), no gene assigned.
- Dodecanoyl-ACP (n-C12:0ACP) + KDO(2)-lipid IV(A) -> acyl carrier protein + KDO(2)-lipid IV(A) with laurate in the cytoplasm. Endotoxin Synthesis (lauroyl transferase) (EC 2.3.1.-), encoded by WP_025448688.1 or HMPREF1441_RS04465.
- KDO(2)-lipid IV(A) with laurate + Myristoyl-ACP (n-C14:0ACP) -> acyl carrier protein + KDO(2)-lipid (A) in the cytoplasm. Endotoxin Synthesis (myristoyl transferase) (EC 2.3.1.-), no gene assigned.
- ADP-L-glycero-D-manno-heptose + KDO(2)-lipid (A) -> ADP + H+ + heptosyl-kdo2-lipidA in the cytoplasm. heptosyltransferase I (LPS core synthesis) (EC 2.4.1.-), encoded by WP_001949913.1 or HMPREF1441_RS04470.
- ADP-L-glycero-D-manno-heptose + heptosyl-kdo2-lipidA -> ADP + H+ + heptosyl-heptosyl-kdo2-lipidA in the cytoplasm. heptosyltransferase II (LPS core synthesis) (EC 2.4.1.-), encoded by HMPREF1441_RS01180 or HMPREF1441_RS01560.
- ATP + heptosyl-heptosyl-kdo2-lipidA -> ADP + H+ + phospho-heptosyl-heptosyl-kdo2-lipidA in the cytoplasm. LPS heptose kinase I (LPS core synthesis) (EC 2.7.1.166), no gene assigned.
- ADP-L-glycero-D-manno-heptose + phospho-heptosyl-heptosyl-kdo2-lipidA -> ADP + H+ + heptosyl-phospho-heptosyl-heptosyl-kdo2-lipidA in the cytoplasm. heptosyltransferase III (LPS core synthesis) (EC 2.4.1.-), no gene assigned.
- ATP + heptosyl-phospho-heptosyl-heptosyl-kdo2-lipidA -> ADP + H+ + phospho-heptosyl-phospho-heptosyl-heptosyl-kdo2-lipidA in the cytoplasm. LPS heptose kinase II (LPS core synthesis) (EC 2.7.1.167), no gene assigned.
- CMP-3-deoxy-D-manno-octulosonate + phospho-heptosyl-phospho-heptosyl-heptosyl-kdo2-lipidA -> CMP + H+ + kdo-phospho-heptosyl-phospho-heptosyl-heptosyl-kdo2-lipidA in the cytoplasm. 3-deoxy-D-manno-octulosonic acid transferase III (LPS core biosynthesis) (EC 2.4.99.12), no gene assigned.
- dTDP-L-rhamnose + kdo-phospho-heptosyl-phospho-heptosyl-heptosyl-kdo2-lipidA -> dTDP + H+ + inner core oligosaccharide lipid A (E coli) in the cytoplasm. rhamnosyltransferase I (LPS core biosynthesis) (EC 2.4.1.-), no gene assigned.
- inner core oligosaccharide lipid A (E coli) + UDPglucose -> glucosyl-inner core oligosaccharide lipid A + H+ + UDP in the cytoplasm. glucosyltransferase I (LPS core synthesis) (EC 2.4.1.-), no gene assigned.
- glucosyl-inner core oligosaccharide lipid A + UDPglucose -> galactosyl-glucosyl-inner core oligosaccharide lipid A + H+ + UDP in the cytoplasm. galactosyltransferase I (LPS core synthesis) (EC 2.4.1.-), no gene assigned.
- galactosyl-glucosyl-inner core oligosaccharide lipid A + UDPglucose -> glucosyl-galactosyl-glucosyl-inner core oligosaccharide lipid A + H+ + UDP in the cytoplasm. glucosyltransferase II (LPS core synthesis) (EC 2.4.1.-), no gene assigned.
- glucosyl-galactosyl-glucosyl-inner core oligosaccharide lipid A + UDPglucose -> glucosyl-glucosyl-galactosyl-glucosyl-inner core oligosaccharide lipid A + H+ + UDP in the cytoplasm. glucosyltransferase III (LPS core synthesis) (EC 2.4.1.-), no gene assigned.
- ADP-L-glycero-D-manno-heptose + glucosyl-glucosyl-galactosyl-glucosyl-inner core oligosaccharide lipid A -> ADP + core oligosaccharide lipid A + H+ in the cytoplasm. heptosyltransferase IV (LPS core synthesis) (EC 2.4.1.56), no gene assigned.
- CMP-3-deoxy-D-manno-octulosonate + 2,3,23-Tetrakis(beta-hydroxymyristoyl)-D-glucosaminyl-1,6-beta-D-glucosamine 1,4-bisphosphate -> CMP + H+ + KDO-lipid IV(A) in the cytoplasm. 3-deoxy-D-manno-octulosonic acid transferase (EC 2.4.99.12), no gene assigned.
- D-Arabinose + Pyruvate -> 3-Deoxy-D-manno-2-octulosonate in the cytoplasm. 3-Deoxy-D-manno-octulosonate synthase (EC 4.1.2.23), no gene assigned.
- Sedoheptulose 7-phosphate <-> D-Glycero-D-manno-heptose 7-phosphate in the cytoplasm. sedoheptulose 7-phosphate isomerase (reversible) (EC 5.3.1.-), no gene assigned.
- ATP + D-Glycero-D-manno-heptose 7-phosphate -> ADP + D-Glycero-D-manno-heptose 1,7-bisphosphate + H+ in the cytoplasm. D-glycero-D-manno-heptose 7-phosphate kinase (EC 2.7.1.167, 2.7.7.70), no gene assigned.
- D-Glycero-D-manno-heptose 1,7-bisphosphate + H2O -> D-Glycero-D-manno-heptose 1-phosphate + phosphate in the cytoplasm. D-glycero-D-manno-heptose 1,7-bisphosphate phosphatase (EC 3.1.3.82, 3.1.3.83), encoded by HMPREF1441_RS06080.
- ATP + D-Glycero-D-manno-heptose 1-phosphate + H+ -> ADP-D-glycero-D-manno-heptose + Diphosphate in the cytoplasm. D-glycero-D-manno-hepose 1-phosphate adenyltransferase (EC 2.7.1.167, 2.7.7.70), no gene assigned.
- ADP-D-glycero-D-manno-heptose -> ADP-L-glycero-D-manno-heptose in the cytoplasm. ADP-D-glycero-D-manno-heptose epimerase (EC 5.1.3.20), encoded by HMPREF1441_RS06085.
- dTDP-4-dehydro-6-deoxy-L-mannose(2-) + H+ + NADPH <-> dTDP-L-rhamnose + NADP+ in the cytoplasm. dTDP-4-dehydrorhamnose reductase, reversible (EC 1.1.1.133), no gene assigned.
- H2O + UDP-3-O-(3-hydroxytetradecanoyl)-N-acetylglucosamine -> Acetate + UDP-3-O-(3-hydroxytetradecanoyl)-D-glucosamine in the cytoplasm. UDP-3-O-acetylglucosamine deacetylase (EC 3.5.1.108), encoded by WP_001950001.1 or HMPREF1441_RS03910.
- (R)-3-Hydroxytetradecanoyl-[acyl-carrier protein] + UDP-3-O-(3-hydroxytetradecanoyl)-D-glucosamine -> acyl carrier protein + H+ + UDP-2,3-bis(3-hydroxytetradecanoyl)glucosamine in the cytoplasm. UDP-3-O-(3-hydroxymyristoyl)glucosamine acyltransferase (EC 2.3.1.191), encoded by HMPREF1441_RS05275.
- 2,3-Bis(3-hydroxytetradecanoyl)-beta-D-glucosaminyl 1-phosphate + UDP-2,3-bis(3-hydroxytetradecanoyl)glucosamine -> H+ + Lipid A Disaccharide + UDP in the cytoplasm. Lipid A disaccaride synthase (EC 2.4.1.182), encoded by HMPREF1441_RS06045 or WP_001949805.1.
- ATP + Lipid A Disaccharide -> ADP + H+ + 2,3,23-Tetrakis(beta-hydroxymyristoyl)-D-glucosaminyl-1,6-beta-D-glucosamine 1,4-bisphosphate in the cytoplasm. Tetraacyldisaccharide 4kinase (EC 2.7.1.130), encoded by WP_001949946.1 or HMPREF1441_RS04230.
- H2O + UDP-2,3-bis(3-hydroxytetradecanoyl)glucosamine -> 2 H+ + 2,3-Bis(3-hydroxytetradecanoyl)-beta-D-glucosaminyl 1-phosphate + UMP in the cytoplasm. UDP-sugar hydrolase (EC 3.6.1.45), no gene assigned.

Genes: HMPREF1441_RS06085, WP_025448688.1, HMPREF1441_RS04465, HMPREF1441_RS06080, WP_001949913.1, HMPREF1441_RS04470, HMPREF1441_RS01180, HMPREF1441_RS01560, WP_001949873.1, HMPREF1441_RS04720, HMPREF1441_RS05370, WP_001949773.1, HMPREF1441_RS00160, HMPREF1441_RS00045, HMPREF1441_RS06045, WP_001949805.1, WP_001949946.1, HMPREF1441_RS04230, HMPREF1441_RS05275, WP_001950001.1, HMPREF1441_RS03910

Subsystem: Lipopolysaccharide biosynthesis